Fatty Acid Metabolism in Mycobacterium tuberculosis H37Rv
Subsystem of EMBL GEMs Mycobacterium tuberculosis H37Rv, a genome-scale metabolic model of Mycobacterium tuberculosis H37Rv. It holds 18 reactions and 14 genes.
The model file names no subsystems; reactions are grouped by the subsystem or pathway that their identifiers have in BiGG, VMH, KEGG or MetaCyc, so a group may be only a fragment of its pathway.

reaction | equation | compartment | EC | gene rule | PMID
DESAT16: Palmitoyl CoA desaturase  n C160CoA   n C161CoA | H+ + NADPH + O2 + Palmitoyl-CoA (n-C16:0CoA) => 2 H2O + Hexadecenoyl-CoA (n-C16:1CoA) + NADP+ | cytosol | 1.14.19.1 | desA3 [YP_177948_1] | -
DESAT18: Stearoyl CoA desaturase  n C180CoA   n C181CoA | H+ + NADPH + O2 + Stearoyl-CoA (n-C18:0CoA) => 2 H2O + NADP+ + Octadecenoyl-CoA (n-C18:1CoA) | cytosol | 1.14.19.1 | desA2 [NP_215610_1] or desA1 [YP_177758_1] | -
MCD: Malonyl-CoA Decarboxylase cytoplasmic | H+ + Malonyl-CoA => Acetyl-CoA + CO2 | cytosol | 4.1.1.9 | mbtK [NP_215863_1] | -
FAS80_L: Fatty acid synthase  n C80   lumped reaction | Acetyl-CoA + 8 H+ + 3 Malonyl-CoA + 6 NADPH => 3 CO2 + 4 CoA + 2 H2O + 6 NADP+ + Octanoate (n-C8:0) | cytosol | 2.3.1.85 | fabG2 [NP_215866_1] and inhA [NP_216000_1] and fas [NP_217040_1] and pks15 [NP_217463_1] | -
FAS100: Fatty acid synthase  n C100 | 3 H+ + Malonyl-CoA + 2 NADPH + Octanoate (n-C8:0) => CO2 + CoA + Decanoate (n-C10:0) + H2O + 2 NADP+ | cytosol | 2.3.1.85 | fabG2 [NP_215866_1] and inhA [NP_216000_1] and fas [NP_217040_1] and pks15 [NP_217463_1] | -
FAS120: Fatty acid synthase  n C120 | Decanoate (n-C10:0) + 3 H+ + Malonyl-CoA + 2 NADPH => CO2 + CoA + Dodecanoate (n-C12:0) + H2O + 2 NADP+ | cytosol | 2.3.1.85 | fabG2 [NP_215866_1] and inhA [NP_216000_1] and fas [NP_217040_1] and pks15 [NP_217463_1] | -
FAS140: Fatty acid synthase  n C140 | Dodecanoate (n-C12:0) + 3 H+ + Malonyl-CoA + 2 NADPH => CO2 + CoA + H2O + 2 NADP+ + Tetradecanoate (n-C14:0) | cytosol | 2.3.1.85 | fabH [NP_215047_1] or (fabG2 [NP_215866_1] and inhA [NP_216000_1] and fas [NP_217040_1] and pks15 [NP_217463_1]) | -
FAO1: Fatty acid oxidation (tetradecanoate) | ATP + 7 CoA + 6 FAD + 6 H2O + 6 NAD+ + Tetradecanoate (n-C14:0) => 7 Acetyl-CoA + AMP + 6 FADH2 + 6 H+ + 6 NADH + Diphosphate | cytosol | - | fadB2 [NP_214982_1] and Rv0859 [NP_215374_1] and fadB [NP_215375_1] and fadA4 [NP_215839_1] | -
FAS160: Fatty acid synthase  n C160 | 3 H+ + Malonyl-CoA + 2 NADPH + Tetradecanoate (n-C14:0) => CO2 + CoA + H2O + Hexadecanoate (n-C16:0) + 2 NADP+ | cytosol | 2.3.1.85 | fabG2 [NP_215866_1] and inhA [NP_216000_1] and fas [NP_217040_1] and pks15 [NP_217463_1] | -
FAO2: Fatty acid oxidation (n-C16:0) | ATP + 8 CoA + 7 FAD + 7 H2O + Hexadecanoate (n-C16:0) + 7 NAD+ => 8 Acetyl-CoA + AMP + 7 FADH2 + 7 H+ + 7 NADH + Diphosphate | cytosol | - | fadB2 [NP_214982_1] and Rv0859 [NP_215374_1] and fadB [NP_215375_1] and fadA4 [NP_215839_1] | -
FAS180: Fatty acid synthase  n C180 | 3 H+ + Hexadecanoate (n-C16:0) + Malonyl-CoA + 2 NADPH => CO2 + CoA + H2O + 2 NADP+ + Octadecanoate (n-C18:0) | cytosol | 2.3.1.85 | fabG2 [NP_215866_1] and inhA [NP_216000_1] and fas [NP_217040_1] and pks15 [NP_217463_1] | -
FAO3: Fatty acid oxidation (octadecanoate) | ATP + 9 CoA + 8 FAD + 8 H2O + 8 NAD+ + Octadecanoate (n-C18:0) => 9 Acetyl-CoA + AMP + 8 FADH2 + 8 H+ + 8 NADH + Diphosphate | cytosol | - | fadB2 [NP_214982_1] and Rv0859 [NP_215374_1] and fadB [NP_215375_1] and fadA4 [NP_215839_1] | -
FAS200 | 3 H+ + Malonyl-CoA + 2 NADPH + Octadecanoate (n-C18:0) => CO2 + CoA + H2O + 2 NADP+ + Arachidic acid | cytosol | - | fabG2 [NP_215866_1] and inhA [NP_216000_1] and fas [NP_217040_1] and pks15 [NP_217463_1] | -
FAS181: Fatty acid synthase  n C181 | 4 H+ + Hexadecanoate (n-C16:0) + Malonyl-CoA + 3 NADPH + O2 => CO2 + CoA + 3 H2O + 3 NADP+ + Octadecenoate (n-C18:1) | cytosol | - | fabG2 [NP_215866_1] and inhA [NP_216000_1] and fas [NP_217040_1] and pks15 [NP_217463_1] | -
FAO10 | ATP + 9 CoA + 7 FAD + 8 H2O + 8 NAD+ + Octadecenoate (n-C18:1) => 9 Acetyl-CoA + AMP + 7 FADH2 + 8 H+ + 8 NADH + Diphosphate | cytosol | - | fadB2 [NP_214982_1] and Rv0859 [NP_215374_1] and fadB [NP_215375_1] and fadA4 [NP_215839_1] | -
FAS161: Fatty acid synthase  n C161 | 4 H+ + Malonyl-CoA + 3 NADPH + O2 + Tetradecanoate (n-C14:0) => CO2 + CoA + 3 H2O + Hexadecenoate (n-C16:1) + 3 NADP+ | cytosol | - | fabG2 [NP_215866_1] and inhA [NP_216000_1] and fas [NP_217040_1] and pks15 [NP_217463_1] | -
FAO11 | ATP + 8 CoA + 6 FAD + 7 H2O + Hexadecenoate (n-C16:1) + 7 NAD+ => 8 Acetyl-CoA + AMP + 6 FADH2 + 7 H+ + 7 NADH + Diphosphate | cytosol | - | fadB2 [NP_214982_1] and Rv0859 [NP_215374_1] and fadB [NP_215375_1] and fadA4 [NP_215839_1] | -
PLCD | H2O + Phosphatidyl 1D myo inositol => 1,2-Diacyl-sn-glycerol (dihexadecanoyl, n-C16:0) + H+ + 1D-myo-Inositol 1-phosphate | cytosol | - | plcB [NP_216866_1] | -

Genes: desA3, desA2, desA1, fadB2, Rv0859, fadB, fadA4, fabG2, inhA, fas, pks15, fabH, mbtK, plcB